One subsystem of GEM_coregenes_L_reuteri_in_MRS (Wannesvb/2025_GEMS_syncom_vagina), a genome-scale metabolic model of an organism or community that the file does not name: 5 reactions and 4 genes.
The model file names no subsystems; reactions are grouped by the subsystem or pathway that their identifiers have in BiGG, VMH, KEGG or MetaCyc, so a group may be only a fragment of its pathway.

1. 2-Oxogluterate dehydrogenase, EC 1.2.1.52, 1.2.4.2, 1.8.1.4, 2.3.1.61
   2-Oxoglutarate + CoA + NAD+ -> CO2 + NADH + Succinyl-CoA  (cytosol)
   Genes: GCA_030531825_1_ASM3053182v1_protein_faa_MDO5005939_1

2. Succinyl-CoA synthetase (ADP-forming), EC 6.2.1.5
   ATP + CoA + Succinate <-> ADP + Phosphate + Succinyl-CoA  (cytosol)

3. Fumarase, EC 4.2.1.2
   Fumarate + H2O <-> L-Malate  (cytosol)
   Genes: GCF_004349655_1_ASM434965v1_protein_faa_WP_003668857_1

4. Malate dehydrogenase, EC 1.1.1.299, 1.1.1.37
   L-Malate + NAD+ <-> H+ + NADH + Oxaloacetate  (cytosol)
   Genes: GCA_001756765_1_ASM175676v1_protein_faa_OFB57341_1

5. Succinate dehydrogenase, EC 1.3.5.1
   FADH2 + Fumarate -> FAD + Succinate  (cytosol)
   Genes: GCF_018884225_1_ASM1888422v1_protein_faa_WP_003669636_1

Genes: GCA_030531825_1_ASM3053182v1_protein_faa_MDO5005939_1, GCF_004349655_1_ASM434965v1_protein_faa_WP_003668857_1, GCA_001756765_1_ASM175676v1_protein_faa_OFB57341_1, GCF_018884225_1_ASM1888422v1_protein_faa_WP_003669636_1

Subsystem: Citric Acid Cycle